Cardiolipin Biosynthesis CL(a-13:0/i-17:0/i-17:0/i-15:0) (SMP0047075, PW047981)

Organism: Homo sapiens
Category: Disease

Description:
Cardiolipin (CL) is an important component of the inner mitochondrial membrane where it constitutes about 20% of the total lipid composition. It is essential for the optimal function of numerous enzymes that are involved in mitochondrial energy metabolism. (Wikipedia) Cardiolipin biosynthesis occurs mainly in the mitochondria, but there also exists an alternative synthesis route for CDP-diacylglycerol that takes place in the endoplasmic reticulum. This second route may supplement this pathway. All membrane-localized enzymes are coloured dark green in the image. First, dihydroxyacetone phosphate (or glycerone phosphate) from glycolysis is used by the cytosolic enzyme glycerol-3-phosphate dehydrogenase [NAD(+)] to synthesize sn-glycerol 3-phosphate. Second, the mitochondrial outer membrane enzyme glycerol-3-phosphate acyltransferase esterifies an acyl-group to the sn-1 position of sn-glycerol 3-phosphate to form 1-acyl-sn-glycerol 3-phosphate (lysophosphatidic acid or LPA). Third, the enzyme 1-acyl-sn-glycerol-3-phosphate acyltransferase converts LPA into phosphatidic acid (PA or 1,2-diacyl-sn-glycerol 3-phosphate) by esterifying an acyl-group to the sn-2 position of the glycerol backbone. PA is then transferred to the inner mitochondrial membrane to continue cardiolipin synthesis. Fourth, magnesium-dependent phosphatidate cytidylyltransferase catalyzes the conversion of PA into CDP-diacylglycerol. Fifth, CDP-diacylglycerol--glycerol-3-phosphate 3-phosphatidyltransferase synthesizes phosphatidylglycerophosphate (PGP). Sixth, phosphatidylglycerophosphatase and protein-tyrosine phosphatase dephosphorylates PGP to form phosphatidylglycerol (PG). Last, cardiolipin synthase catalyzes the synthesis of cardiolipin by transferring a phosphatidyl group from a second CDP-diacylglycerol to PG. It requires a divalent metal cation cofactor. Newly synthesized cardiolipins undergo remodeling, a process carried out by the enzyme tafazzin. A mutated tafazzin gene disrupts this post-synthetic remodeling and causes Barth syndrome (BTHS), an X-linked human disease (PMID: 16973164). BTHS patients seem to lack acyl specificity and consequently, many potential cardiolipin species can exist (PMID: 16226238).

Proteins:
Phosphatidate cytidylyltransferase 2 (CDS2, O95674); Cardiolipin synthase (CRLS1, Q9UJA2); CDP-diacylglycerol--glycerol-3-phosphate 3-phosphatidyltransferase, mitochondrial (PGS1, Q32NB8); Glycerol-3-phosphate acyltransferase 1, mitochondrial (GPAM, Q9HCL2); Glycerol-3-phosphate dehydrogenase [NAD(+)], cytoplasmic (GPD1, P21695); Phosphatidylglycerophosphatase and protein-tyrosine phosphatase 1 (PTPMT1, Q8WUK0); 1-acyl-sn-glycerol-3-phosphate acyltransferase epsilon (AGPAT5, Q9NUQ2)

Metabolites:
Anteisotridecanoyl-CoA; CDP-DG(a-13:0/i-17:0); CDP-DG(i-17:0/i-15:0); CL(a-13:0/i-17:0/i-17:0/i-15:0); Coenzyme A; Cytidine monophosphate; Cytidine triphosphate; Dihydroxyacetone phosphate; Glycerol 3-phosphate; Hydrogen Ion; Isoheptadecanoyl-CoA; LPA(a-13:0/0:0); NAD; NADH; PA(a-13:0/i-17:0); PG(a-13:0/i-17:0); PGP(a-13:0/i-17:0); Phosphate; Pyrophosphate; Water

Reactions:
1. NADH + Dihydroxyacetone phosphate + Hydrogen Ion => NAD + Glycerol 3-phosphate; catalyst: Glycerol-3-phosphate dehydrogenase [NAD(+)], cytoplasmic (GPD1)
2. Anteisotridecanoyl-CoA + Glycerol 3-phosphate => Coenzyme A + LPA(a-13:0/0:0); catalyst: Glycerol-3-phosphate acyltransferase 1, mitochondrial (GPAM)
3. Isoheptadecanoyl-CoA + LPA(a-13:0/0:0) => Coenzyme A + PA(a-13:0/i-17:0); catalyst: 1-acyl-sn-glycerol-3-phosphate acyltransferase epsilon (AGPAT5)
4. Cytidine triphosphate + PA(a-13:0/i-17:0) => CDP-DG(a-13:0/i-17:0) + Pyrophosphate; catalyst: Phosphatidate cytidylyltransferase 2 (CDS2); EC 2.7.7.41
5. CDP-DG(a-13:0/i-17:0) + Glycerol 3-phosphate => Cytidine monophosphate + PGP(a-13:0/i-17:0); catalyst: CDP-diacylglycerol--glycerol-3-phosphate 3-phosphatidyltransferase, mitochondrial (PGS1); EC 2.7.8.5
6. Water + PGP(a-13:0/i-17:0) => Phosphate + PG(a-13:0/i-17:0); catalyst: Phosphatidylglycerophosphatase and protein-tyrosine phosphatase 1 (PTPMT1)
7. CDP-DG(i-17:0/i-15:0) + PG(a-13:0/i-17:0) => Cytidine monophosphate + CL(a-13:0/i-17:0/i-17:0/i-15:0); catalyst: Cardiolipin synthase (CRLS1)

Linked pathways:
Glycolysis via Dihydroxyacetone phosphate

References:
PMID 16678169, PMID 21173190, PMID 22409430, PMID 18238778, PMID 16460752, PMID 24549054, PMID 7772607, PMID 14702039, PMID 17974005